One subsystem of Path2Models BMID000000141962, a genome-scale metabolic model of Rothia mucilaginosa (strain DY-18): 6 reactions and 12 genes.
The model assigns no subsystems; reactions are grouped by the KEGG pathway of their KEGG reaction, so a group may be only a fragment of its pathway. Arrows are two-way because the pipeline did not curate directions.

reaction | equation | compartment | EC | gene rule | PMID
1,2-diacyl-sn-glycerol 3-phosphate phosphohydrolase | 1,2-diacyl-sn-glycerol + phosphate ⇌ a 1,2-diacylglycerol-3-phosphate + H2O | intracellular | 3.1.3.4, 3.1.3.81 | MetaCyc_GH63_371_MONOMER | -
acyl-CoA:1-acyl-sn-glycerol-3-phosphate 2-O-acyltransferase | a 1,2-diacylglycerol-3-phosphate + CoA ⇌ 1-acyl-sn-glycerol 3-phosphate + acyl-CoA | intracellular | 2.3.1.51 | RMDY18_11290 or RMDY18_13700 or MetaCyc_GH63_799_MONOMER or MetaCyc_GH63_1105_MONOMER or MetaCyc_GH63_1346_MONOMER or MetaCyc_GH63_1680_MONOMER | -
acyl-CoA:sn-glycerol-3-phosphate 1-O-acyltransferase | CoA + 1-acyl-sn-glycerol 3-phosphate ⇌ acyl-CoA + sn-glycerol 3-phosphate(2-) | intracellular | 2.3.1.15 | - | -
ATP:glycerol 3-phosphotransferase | H(+) + sn-glycerol 3-phosphate(2-) + ADP ⇌ ATP + alditol | intracellular | 2.7.1.30 | RMDY18_13860 or MetaCyc_GH63_1362_MONOMER | -
sn-glycerol-3-phosphate phosphohydrolase | H2O + sn-glycerol 3-phosphate(2-) ⇌ alditol + phosphate | intracellular | 3.1.3.21 | RMDY18_13860 | -
D-Glyceraldehyde:NAD+ oxidoreductase | H2O + D-glyceraldehyde + NAD(+) ⇌ 2 H(+) + NADH(2-) + D-glycerate | intracellular | 1.2.1.3 | MetaCyc_GH63_86_MONOMER or MetaCyc_GH63_1196_MONOMER or MetaCyc_GH63_1354_MONOMER | -

Subsystem: Glycerolipid metabolism